One subsystem of output (mishakula-group/BioEMMA_article), a genome-scale metabolic model of an organism or community that the file does not name: 6 reactions and 8 genes.

1. Acetyl-CoA:acetyl-CoA C-acetyltransferase, EC 2.3.1.16, 2.3.1.9
   2 Acetyl-CoA <-> CoA + Acetoacetyl-CoA  (cytosol)
   Genes: GJPNBCKF_00898 or GJPNBCKF_00947 or GJPNBCKF_01068 or GJPNBCKF_03123 or GJPNBCKF_03967
   KEGG R00238; MetaNetX MNXR95194

2. Acetoacetyl-CoA hydrolase, EC 3.1.2.11
   H2O + Acetoacetyl-CoA -> H+ + CoA + Acetoacetate  (cytosol)
   Genes: GJPNBCKF_00944 and GJPNBCKF_00945
   KEGG R01358; MetaNetX MNXR106949

3. butanoyl-CoA:acetyl-CoA C-butanoyltransferase, EC 2.3.1.16, 2.3.1.9
   Acetyl-CoA + Butyryl-CoA <-> CoA + 3-Oxohexanoyl-CoA  (cytosol)
   Genes: GJPNBCKF_00898 or GJPNBCKF_00947 or GJPNBCKF_01068 or GJPNBCKF_03123 or GJPNBCKF_03967
   KEGG R01177; MetaNetX MNXR95196

4. pyruvate ferredoxin oxidoreductase, EC 1.2.7.1
   H+ + CO2 + Acetyl-CoA + 2 Reducedferredoxin <-> Pyruvate + CoA + 2 Oxidizedferredoxin  (cytosol)
   Genes: GJPNBCKF_03987

5. PDH2, EC 1.2.7.1, 1.2.7.2
   2 H+ + Pyruvate + CoA + FMN -> CO2 + Acetyl-CoA + FMNH2  (cytosol)

6. 2-oxobutanoate:ferredoxin 2-oxidoreductase (CoA-propionylating), EC 1.2.7.1, 1.2.7.2
   CoA + 2-Oxobutyrate + 2 Oxidizedferredoxin -> H+ + CO2 + Propionyl-CoA + 2 Reducedferredoxin  (cytosol)

Subsystem: isopropanol biosynthesis (engineered)